Pantothenate and CoA biosynthesis in Arabidopsis thaliana
Subsystem of Model Exported from COBRA Toolbox (emilpaulitz/PCM), a genome-scale metabolic model of Arabidopsis thaliana. It holds 15 reactions and 7 genes.

- H2O, water + 3-Aminopropanal + NAD+ + 0.844693 prot_Q9S795 => NADH + H+, proton + beta-Alanine in the chloroplast. 3-aminopropanal:NAD+ oxidoreductase (EC 1.2.1.19, 1.2.1.3, 1.2.1.5), encoded by ALDH10A8 [At1g74920]. Rhea 30695, 30696; KEGG R00904; MetaNetX MNXR152952. Imported from aragem model, gpr from Uniprot
- H2O, water + H+, proton + 3-Ureidopropionate + 0.306794 prot_standard => beta-Alanine + CO2, carbon dioxide + Ammonia in the chloroplast. 3-ureidopropanoate amidohydrolase (EC 3.5.1.6), no gene assigned. Rhea 11184, 11185; KEGG R00905; MetaNetX MNXR96347. Evidence and GPR from Uniprot or BRENDA
- NADPH + H+, proton + Uracil + 8.13316 prot_Q9LVI9 => NADP+ + 5,6-Dihydrouracil in the chloroplast. 5,6-Dihydrouracil:NADP+ oxidoreductase (reversible) (EC 1.3.1.2), encoded by PYD1 [At3g17810]. Rhea 18093, 18094; KEGG R00978; MetaNetX MNXR198955.
- NADP+ + 5,6-Dihydrouracil + 32.5326 prot_Q9LVI9 => NADPH + H+, proton + Uracil in the chloroplast. 5,6-Dihydrouracil:NADP+ oxidoreductase (EC 1.3.1.2), encoded by PYD1 [At3g17810]. Rhea 18093, 18094; KEGG R00978; MetaNetX MNXR198955.
- NADPH + H+, proton + 2-Acetolactate + 12.6611 prot_Q05758 => NADP+ + (R)-2,3-dihydroxy-3-methylbutanoate in the chloroplast. (R)-2,3-dihydroxy-3-methylbutanoate:NADP+ oxidoreductase (isomerizing) (reversible) (EC 1.1.1.86), encoded by AT3G58610 [At3g58610]. Rhea 22068, 22069; KEGG R04439; MetaNetX MNXR173045.
- NADP+ + (R)-2,3-dihydroxy-3-methylbutanoate + 3.93901 prot_Q05758 => NADPH + H+, proton + 2-Acetolactate in the chloroplast. (R)-2,3-dihydroxy-3-methylbutanoate:NADP+ oxidoreductase (isomerizing) (EC 1.1.1.86), encoded by AT3G58610 [At3g58610]. Rhea 22068, 22069; KEGG R04439; MetaNetX MNXR173045.
- (R)-2,3-dihydroxy-3-methylbutanoate + 0.721267 prot_Q9LIR4 => H2O, water + 3-Methyl-2-oxobutanoate in the chloroplast. (R)-2,3-Dihydroxy-3-methylbutanoate hydro-lyase (EC 4.2.1.9), encoded by AT3G23940 [At3g23940]. Rhea 20936, 20937; KEGG R04441; MetaNetX MNXR97358.
- H2O, water + 3-Aminopropanal + NAD+ + 0.933783 prot_Q8W033 => NADH + H+, proton + beta-Alanine in the chloroplast. 3-aminopropanal:NAD+ oxidoreductase (EC 1.2.1.19, 1.2.1.3, 1.2.1.5), encoded by ALDH3I1 [At4g34240]. Rhea 30695, 30696; KEGG R00904; MetaNetX MNXR152952. Imported from aragem model, gpr from Uniprot
- H2O, water + 5,6-Dihydrouracil + 0.306794 prot_standard => 3-Ureidopropionate in the chloroplast. 5,6-dihydrouracil amidohydrolase (EC 3.5.2.2), no gene assigned. Rhea 16121, 16122; KEGG R02269; MetaNetX MNXR97432. Evidence and GPR from Uniprot or BRENDA
- 3-Ureidopropionate + 0.306794 prot_standard => H2O, water + 5,6-Dihydrouracil in the chloroplast. 5,6-dihydrouracil amidohydrolase (reversible) (EC 3.5.2.2), no gene assigned. Rhea 16121, 16122; KEGG R02269; MetaNetX MNXR97432. Evidence and GPR from Uniprot or BRENDA
- H2O, water + 3-Methyl-2-oxobutanoate + 0.721267 prot_Q9LIR4 => (R)-2,3-dihydroxy-3-methylbutanoate in the chloroplast. (R)-2,3-Dihydroxy-3-methylbutanoate hydro-lyase (reversible) (EC 4.2.1.9), encoded by AT3G23940 [At3g23940]. Rhea 20936, 20937; KEGG R04441; MetaNetX MNXR97358.
- Glutamate + 3-Methyl-2-oxobutanoate + 0.0717944 prot_Q9M401 => alpha-Ketoglutarate, 2-Oxoglutarate + L-Valine in the chloroplast. L-Valine:2-oxoglutarate aminotransferase (reversible) (EC 2.6.1.42), encoded by BCAT3 [At3g49680]. Rhea 24813, 24814; KEGG R01214; MetaNetX MNXR96230.
- alpha-Ketoglutarate, 2-Oxoglutarate + L-Valine + 0.101563 prot_Q9M401 => Glutamate + 3-Methyl-2-oxobutanoate in the chloroplast. L-Valine:2-oxoglutarate aminotransferase (EC 2.6.1.42), encoded by BCAT3 [At3g49680]. Rhea 24813, 24814; KEGG R01214; MetaNetX MNXR96230.
- Glutamate + 3-Methyl-2-oxobutanoate + 0.0727666 prot_Q9FYA6 => alpha-Ketoglutarate, 2-Oxoglutarate + L-Valine in the chloroplast. L-Valine:2-oxoglutarate aminotransferase (reversible) (EC 2.6.1.42), encoded by ATBCAT-5 [At5g65780]. Rhea 24813, 24814; KEGG R01214; MetaNetX MNXR96230.
- alpha-Ketoglutarate, 2-Oxoglutarate + L-Valine + 0.102938 prot_Q9FYA6 => Glutamate + 3-Methyl-2-oxobutanoate in the chloroplast. L-Valine:2-oxoglutarate aminotransferase (EC 2.6.1.42), encoded by ATBCAT-5 [At5g65780]. Rhea 24813, 24814; KEGG R01214; MetaNetX MNXR96230.

Genes: ALDH10A8, ALDH3I1, PYD1, BCAT3, ATBCAT-5, AT3G58610, AT3G23940